Pathway: Aminobenzoate degradation - Streptococcus suis SC070731 (serotype 2)
KEGG pathway ssus00627
Organism: Streptococcus suis SC070731 (serotype 2) (Prokaryotes > Bacteria > Bacilli > Streptococcus)
Genes are placed on KEGG's reference pathway by orthology. The organism may not use every step.
Class: Metabolism > Xenobiotics biodegradation and metabolism

Reactions:
- Benzoyl phosphate => Benzoate. Benzoyl phosphate + H2O <=> Benzoate + Orthophosphate (R01421, EC 3.6.1.7). Catalysed by acylphosphatase: NJAUSS_1584.
- Benzamide => Benzoate. Benzamide + H2O <=> Benzoate + Ammonia (R05590, EC 3.5.1.4). Catalysed by amidase: NJAUSS_0291.
